One subsystem of panAcinetobacter_haemolyticus (opencobra/cobratoolbox), a genome-scale metabolic model of an organism or community that the file does not name: 23 reactions and 18 genes.

1. oxidoreductase
   2-Octaprenyl-3-methyl-6-methoxy-1,4-benzoquinone + NADPH + O2 => H2O + NADP+ + 2-Octaprenyl-3-methyl-5-hydroxy-6-methoxy-1,4-benzoquinone  (cytosol)
   Genes: g.31235.CDS.2192 or g.31235.CDS.2209

2. Chorismate pyruvate lyase, EC 4.1.3.40
   chorismate => 4-hydroxybenzoate + Pyruvate  (cytosol)
   Genes: 1217986.3.peg.2486

3. Hydroxybenzoate octaprenyltransferase, EC 2.5.1.39
   4-hydroxybenzoate + all-trans-Octaprenyl diphosphate => 3-Octaprenyl-4-hydroxybenzoate + Diphosphate  (cytosol)
   Genes: 1217986.3.peg.2485

4. Octaprenyl-hydroxybenzoate decarboxylase, EC 4.1.1.98
   3-Octaprenyl-4-hydroxybenzoate + H+ => 2-Octaprenylphenol + CO2  (cytosol)
   Genes: 1217986.3.peg.162

5. R04987
   2-Octaprenylphenol + H+ + NADPH + O2 => 2-Octaprenyl-6-hydroxyphenol + H2O + NADP+  (cytosol)
   Genes: g.31235.CDS.843 or g.31235.CDS.2555 or g.31235.CDS.243

6. 2-octaprenyl-6-hydroxyphenol methylase, EC 2.1.1.222
   2-Octaprenyl-6-hydroxyphenol + S-Adenosyl-L-methionine => 2-Octaprenyl-6-methoxyphenol + S-Adenosyl-L-homocysteine + H+  (cytosol)
   Genes: 1217986.3.peg.3380

7. 2-octaprenyl-6-methoxyphenol hydroxylase
   2-Octaprenyl-6-methoxyphenol + O2 => 2-Octaprenyl-6-methoxy-1,4-benzoquinone + H2O  (cytosol)
   Genes: g.31235.CDS.2094

8. 2-octaprenyl-6-methoxyphenol hydroxylase
   2-Octaprenyl-6-methoxyphenol + 0.5 O2 => 2-Octaprenyl-6-methoxy-1,4-benzoquinol  (cytosol)
   Genes: 1217986.3.peg.2524

9. 2-Octaprenyl-6-methoxy-benzoquinol methylase, EC 2.1.1.201
   2-Octaprenyl-6-methoxy-1,4-benzoquinol + S-Adenosyl-L-methionine => 2-Octaprenyl-3-methyl-6-methoxy- 1,4-benzoquinol + S-Adenosyl-L-homocysteine + H+  (cytosol)
   Genes: 1217986.3.peg.158

10. 2-Octaprenyl-3-methyl-6-methoxy-1,4-benzoquinol hydroxylase
   2-Octaprenyl-3-methyl-6-methoxy- 1,4-benzoquinol + 0.5 O2 => 2-Octaprenyl-3-methyl-5-hydroxy-6-methoxy-1,4-benzoquinol  (cytosol)
   Genes: 1217986.3.peg.2319 or 1217986.3.peg.2523

11. 3-Dimethylubiquinonol 3-methyltransferase, EC 2.1.1.64
   2-Octaprenyl-3-methyl-5-hydroxy-6-methoxy-1,4-benzoquinol + S-Adenosyl-L-methionine => S-Adenosyl-L-homocysteine + H+ + Ubiquinol-8  (cytosol)
   Genes: 1217986.3.peg.3380

12. S-adenosylmethione:2-demthylmenaquinone methyltransferase (menaquinone 7), reversed
   S-Adenosyl-L-homocysteine + H+ + Menaquinone 7 => 2-Demethylmenaquinone 7 + S-Adenosyl-L-methionine  (cytosol)
   Genes: unknown gene

13. 1,4-dihydroxy-2-naphthoate polyprenyltransferase
   2-Demethylmenaquinone 7 + CO2 + NADH + Diphosphate => 1,4-Dihydroxy-2-naphthoate + all-trans-Heptaprenyl diphosphate + NAD+  (cytosol)
   Genes: unknown gene

14. 1,4-dihydroxy-2-naphthoate octaprenyltransferase, EC 2.5.1.74
   1,4-Dihydroxy-2-naphthoate + H+ + all-trans-Octaprenyl diphosphate => 2-Demethylmenaquinol 8 + CO2 + Diphosphate  (cytosol)
   Genes: unknown gene

15. S-adenosylmethione:2-demthylmenaquinole methyltransferase (menaquinone 8), EC 2.1.1.163
   2-Demethylmenaquinol 8 + S-Adenosyl-L-methionine => S-Adenosyl-L-homocysteine + H+ + Menaquinol 8  (cytosol)
   Genes: 1217986.3.peg.158

16. S-adenosylmethione:2-demthylmenaquinone methyltransferase (menaquinone 8)
   2-Demethylmenaquinone 8 + S-Adenosyl-L-methionine <=> S-Adenosyl-L-homocysteine + H+ + Menaquinone 8  (cytosol)
   Genes: g.31235.CDS.681

17. 2-heptaprenyl-1,4-naphthoquinone methyltransferase (EC 2.1.1.163)
   S-Adenosyl-L-methionine + Demethylphylloquinone <=> S-Adenosyl-L-homocysteine + H+ + phylloquinone  (cytosol)
   Genes: g.31235.CDS.681 or g.31235.CDS.681

18. 2-Octaprenyl-3-methyl-6-methoxy-1,4-benzoquinol hydroxylase (anaerobic)
   2-Octaprenyl-3-methyl-6-methoxy- 1,4-benzoquinol + 2 ATP + 3 H2O + NAD+ => 2-Octaprenyl-3-methyl-5-hydroxy-6-methoxy-1,4-benzoquinol + 2 ADP + 3 H+ + NADH + 2 phosphate  (cytosol)

19. 2-octaprenyl-6-methoxyphenol hydroxylase (anaerobic)
   2-Octaprenyl-6-methoxyphenol + 2 ATP + 3 H2O + NAD+ => 2-Octaprenyl-6-methoxy-1,4-benzoquinol + 2 ADP + 3 H+ + NADH + 2 phosphate  (cytosol)

20. 2-Octaprenylphenol hydroxylase
   2-Octaprenylphenol + 0.5 O2 => 2-Octaprenyl-6-hydroxyphenol  (cytosol)
   Genes: 1217986.3.peg.156

21. 2-Octaprenylphenol hydroxylase (anaerobic)
   2-Octaprenylphenol + 2 ATP + 3 H2O + NAD+ => 2-Octaprenyl-6-hydroxyphenol + 2 ADP + 3 H+ + NADH + 2 phosphate  (cytosol)

22. isochorismate synthase, EC 5.4.4.2
   chorismate <=> Isochorismate  (cytosol)
   Genes: 1217986.3.peg.1428

23. naphthoate synthase, EC 4.1.3.36
   O-Succinylbenzoyl-CoA => CoA + 1,4-Dihydroxy-2-naphthoate  (cytosol)
   Genes: g.31235.CDS.1016

Subsystem: Ubiquinone and other terpenoid-quinone biosynthesis